One subsystem of EMBL GEMs Butyrivibrio proteoclasticus B316, a genome-scale metabolic model of Butyrivibrio proteoclasticus B316: 5 reactions and 7 genes.
The model file names no subsystems; reactions are grouped by the subsystem or pathway that their identifiers have in BiGG, VMH, KEGG or MetaCyc, so a group may be only a fragment of its pathway.

reaction | equation | compartment | EC | gene rule | PMID
Lacaldehyde reductase (R-propane-1,2-diol forming) | H+ + D-Lactaldehyde + Nicotinamide adenine dinucleotide - reduced ⇌ (R)-Propane-1,2-diol + Nicotinamide adenine dinucleotide | cytosol | 1.1.1.77 | WP_013281453.1 | -
Methylglyoxal synthase | Dihydroxyacetone phosphate → Methylglyoxal + Phosphate | cytosol | 4.2.3.3 | WP_013280872.1 or WP_013282322.1 (can also be spontaneous) | -
Aldose reductase (methylglyoxal) | H+ + Methylglyoxal + Nicotinamide adenine dinucleotide phosphate - reduced → Acetol + Nicotinamide adenine dinucleotide phosphate | cytosol | 1.1.1.- | WP_013280104.1 or WP_042256439.1 | -
Lactoylglutathione lyase | Reduced glutathione + Methylglyoxal → (R)-S-Lactoylglutathione | cytosol | 4.4.1.5 | WP_022767537.1 | -
Hydroxyacylglutathione hydrolase | H2O + (R)-S-Lactoylglutathione → Reduced glutathione + H+ + D-Lactate | cytosol | 3.1.2.6 | WP_013280739.1 | -

Subsystem: Methylglyoxal Metabolism